Path2Models BMID000000140453: Ascorbate and aldarate metabolism
Organism: Methanosarcina mazei (strain ATCC BAA-159 / DSM 3647 / Goe1 / Go1 / JCM 11833 / OCM 88)
4 reactions and 4 genes.
The model assigns no subsystems; reactions are grouped by the KEGG pathway of their KEGG reaction, so a group may be only a fragment of its pathway. Arrows are two-way because the pipeline did not curate directions.

reaction | equation | compartment | EC | gene rule | PMID
MNXR5727_i: 2,5-dioxopentanoate:NADP+ 5-oxidoreductase | H2O + NADP(+) + 2,5-dioxopentanoate ⇌ 2 H(+) + 2-oxoglutarate + NADPH | intracellular | 1.2.1.-, 1.2.1.26, 1.2.1.3 | MM_RS00260 [MM_0048] | -
MNXR5347_i: L-ribulose-5-phosphate 3-epimerase | L-xylulose 5-phosphate(2-) ⇌ L-ribulose 5-phosphate(2-) | intracellular | 5.-.-.-, 5.1.3.1, 5.1.3.22 | MetaCyc_GCK2_2423_MONOMER | -
MNXR24865_i: UDP-glucose:NAD+ 6-oxidoreductase | H2O + UDP-D-glucose(2-) + 2 NAD(+) ⇌ 3 H(+) + 2 NADH(2-) + UDP-alpha-D-glucuronate(3-) | intracellular | 1.1.1.22 | MM_RS05890 [MM_1132] or MetaCyc_GCK2_1162_MONOMER | -
MNXR31570_i: D-Glucuronolactone:NAD+ oxidoreductase | 3 H(+) + NADH(2-) + D-glucarate ⇌ D-glucurono-6,3-lactone + 2 H2O + NAD(+) | intracellular | 1.2.1.3 | MM_RS00260 [MM_0048] | -